One subsystem of EMBL GEMs Hungatella hathewayi DSM 13479, a genome-scale metabolic model of Hungatella hathewayi DSM 13479: 3 reactions and 8 genes.
The model file names no subsystems; reactions are grouped by the subsystem or pathway that their identifiers have in BiGG, VMH, KEGG or MetaCyc, so a group may be only a fragment of its pathway.

reaction | equation | compartment | EC | gene rule | PMID
Glutamine synthetase | ATP + L-Glutamate + Ammonium => ADP + L-Glutamine + H+ + Phosphate | cytosol | 6.3.1.2 | NQ487_RS03845 or glnA | -
Glutamate synthase (NADPH) | 2-Oxoglutarate + L-Glutamine + H+ + NADPH => 2 L-Glutamate + NADP+ | cytosol | 1.4.1.13 | (NQ487_RS25995 and NQ487_RS27530) or (NQ487_RS25250 and NQ487_RS27530) or (NQ487_RS11710 and gltB) | -
Glutamate dehydrogenase (NADP) | L-Glutamate + H2O + NADP+ <=> 2-Oxoglutarate + H+ + NADPH + Ammonium | cytosol | 1.4.1.4 | gdhA | -

Genes: NQ487_RS03845, glnA, gdhA, NQ487_RS25995, NQ487_RS27530, NQ487_RS25250, NQ487_RS11710, gltB

Subsystem: Glutamate metabolism